pcSecKmarx (edkerk/pcSecYeastSpecies): Transport (part 35 of 103)
Organism: an organism or community that the file does not name
21455 reactions and 269 genes.
The model file names no subsystems; reactions are grouped by the subsystem or pathway that their identifiers have in BiGG, VMH, KEGG or MetaCyc, so a group may be only a fragment of its pathway.

reaction | equation | compartment | EC | gene rule | PMID
KLMA 10548 OG M1 M9 cycle accumulation sec acc kar2p complex | 240 H2O[endoplasmic reticulum] + 240 ATP [endoplasmic reticulum] + KLMA_10548_OG_M1_M9_misf2 [endoplasmic reticulum] → 240 H+[endoplasmic reticulum] + 240 phosphate [endoplasmic reticulum] + 240 ADP [endoplasmic reticulum] + KLMA_10548_OG_M1_M9_misfolding_acc [endoplasmic reticulum] | several | - | - | -
KLMA 10618 ERAD misfold sec Kar2p complex | 4 H2O[endoplasmic reticulum] + 4 ATP [endoplasmic reticulum] + KLMA_10618 [endoplasmic reticulum] → 4 H+[endoplasmic reticulum] + 4 phosphate [endoplasmic reticulum] + 4 ADP [endoplasmic reticulum] + KLMA_10618_misf [endoplasmic reticulum] | several | - | - | -
KLMA 10618 cycle accumulation sec acc kar2p complex | 40 H2O[endoplasmic reticulum] + 40 ATP [endoplasmic reticulum] + KLMA_10618_misf2 [endoplasmic reticulum] → 40 H+[endoplasmic reticulum] + 40 phosphate [endoplasmic reticulum] + 40 ADP [endoplasmic reticulum] + KLMA_10618_misfolding_acc [endoplasmic reticulum] | several | - | - | -
KLMA_10618_COPII_TransM_ERGL1B_sec_Sec12p_Sar1p_Sec23p_Sec24p_Bet1p_Bos1p_complex Pre budding complex forming for soluble proteins | H2O[endoplasmic reticulum] + GTP [endoplasmic reticulum] + KLMA_10618 [endoplasmic reticulum] → H+[endoplasmic reticulum] + GDP [endoplasmic reticulum] + phosphate [endoplasmic reticulum] + KLMA_10618_COP_coated [endoplasmic reticulum] | several | - | - | -
KLMA_10618_COPII_common_ERGLA_Sec12p_Sar1p_Sec23p_Sec24p_Erv29p COPII formation | KLMA_10618_COP_coated [endoplasmic reticulum] → KLMA 10618 COP coated [cytoplasm] | several | - | - | -
KLMA_10618_COPII_common_ERGLA_Ypt1p_Uso1p_bug1p_Bet3p_Bet5p_Trs20p_Trs23p_Trs31p_Trs33p COPII fusion | H2O [cytoplasm] + GTP [cytoplasm] + KLMA 10618 COP coated [cytoplasm] → H+ [cytoplasm] + phosphate [cytoplasm] + GDP [cytoplasm] + KLMA_10618[Golgi] [Golgi] | several | - | - | -
KLMA 10751 ERAD misfold sec Kar2p complex | 5 H2O[endoplasmic reticulum] + 5 ATP [endoplasmic reticulum] + KLMA_10751 [endoplasmic reticulum] → 5 H+[endoplasmic reticulum] + 5 phosphate [endoplasmic reticulum] + 5 ADP [endoplasmic reticulum] + KLMA_10751_misf [endoplasmic reticulum] | several | - | - | -
KLMA 10751 cycle accumulation sec acc kar2p complex | 50 H2O[endoplasmic reticulum] + 50 ATP [endoplasmic reticulum] + KLMA_10751_misf2 [endoplasmic reticulum] → 50 H+[endoplasmic reticulum] + 50 phosphate [endoplasmic reticulum] + 50 ADP [endoplasmic reticulum] + KLMA_10751_misfolding_acc [endoplasmic reticulum] | several | - | - | -
KLMA_10751_COPII_TransM_ERGL1B_sec_Sec12p_Sar1p_Sec23p_Sec24p_Bet1p_Bos1p_complex Pre budding complex forming for soluble proteins | H2O[endoplasmic reticulum] + GTP [endoplasmic reticulum] + KLMA_10751 [endoplasmic reticulum] → H+[endoplasmic reticulum] + GDP [endoplasmic reticulum] + phosphate [endoplasmic reticulum] + KLMA_10751_COP_coated [endoplasmic reticulum] | several | - | - | -
KLMA_10751_COPII_common_ERGLA_Sec12p_Sar1p_Sec23p_Sec24p_Erv29p COPII formation | KLMA_10751_COP_coated [endoplasmic reticulum] → KLMA 10751 COP coated [cytoplasm] | several | - | - | -
KLMA_10751_COPII_common_ERGLA_Ypt1p_Uso1p_bug1p_Bet3p_Bet5p_Trs20p_Trs23p_Trs31p_Trs33p COPII fusion | H2O [cytoplasm] + GTP [cytoplasm] + KLMA 10751 COP coated [cytoplasm] → H+ [cytoplasm] + phosphate [cytoplasm] + GDP [cytoplasm] + KLMA_10751[Golgi] [Golgi] | several | - | - | -
KLMA 10779 ERAD misfold sec Kar2p complex | 59 H2O[endoplasmic reticulum] + 59 ATP [endoplasmic reticulum] + KLMA_10779 [endoplasmic reticulum] → 59 H+[endoplasmic reticulum] + 59 phosphate [endoplasmic reticulum] + 59 ADP [endoplasmic reticulum] + KLMA_10779_misf [endoplasmic reticulum] | several | - | - | -
KLMA 10779 cycle accumulation sec acc kar2p complex | 590 H2O[endoplasmic reticulum] + 590 ATP [endoplasmic reticulum] + KLMA_10779_misf2 [endoplasmic reticulum] → 590 H+[endoplasmic reticulum] + 590 phosphate [endoplasmic reticulum] + 590 ADP [endoplasmic reticulum] + KLMA_10779_misfolding_acc [endoplasmic reticulum] | several | - | - | -
KLMA_10779_s_COPII_normal_ERGL1A_sec_Sec12p_Sar1p_Sec23p_Sec24p_Erv29p_Bet1p_Bos1p_complex Pre budding complex forming for soluble proteins | H2O[endoplasmic reticulum] + GTP [endoplasmic reticulum] + KLMA_10779 [endoplasmic reticulum] → H+[endoplasmic reticulum] + GDP [endoplasmic reticulum] + phosphate [endoplasmic reticulum] + KLMA_10779_COP_coated [endoplasmic reticulum] | several | - | - | -
KLMA_10779_COPII_common_ERGLA_Sec12p_Sar1p_Sec23p_Sec24p_Erv29p COPII formation | KLMA_10779_COP_coated [endoplasmic reticulum] → KLMA 10779 COP coated [cytoplasm] | several | - | - | -
KLMA_10779_COPII_common_ERGLA_Ypt1p_Uso1p_bug1p_Bet3p_Bet5p_Trs20p_Trs23p_Trs31p_Trs33p COPII fusion | H2O [cytoplasm] + GTP [cytoplasm] + KLMA 10779 COP coated [cytoplasm] → H+ [cytoplasm] + phosphate [cytoplasm] + GDP [cytoplasm] + KLMA_10779[Golgi] [Golgi] | several | - | - | -
KLMA 10793 ERAD misfold sec Kar2p complex | 6 H2O[endoplasmic reticulum] + 6 ATP [endoplasmic reticulum] + KLMA_10793 [endoplasmic reticulum] → 6 H+[endoplasmic reticulum] + 6 phosphate [endoplasmic reticulum] + 6 ADP [endoplasmic reticulum] + KLMA_10793_misf [endoplasmic reticulum] | several | - | - | -
KLMA 10793 cycle accumulation sec acc kar2p complex | 60 H2O[endoplasmic reticulum] + 60 ATP [endoplasmic reticulum] + KLMA_10793_misf2 [endoplasmic reticulum] → 60 H+[endoplasmic reticulum] + 60 phosphate [endoplasmic reticulum] + 60 ADP [endoplasmic reticulum] + KLMA_10793_misfolding_acc [endoplasmic reticulum] | several | - | - | -
KLMA_10793_COPII_TransM_ERGL1B_sec_Sec12p_Sar1p_Sec23p_Sec24p_Bet1p_Bos1p_complex Pre budding complex forming for soluble proteins | H2O[endoplasmic reticulum] + GTP [endoplasmic reticulum] + KLMA_10793 [endoplasmic reticulum] → H+[endoplasmic reticulum] + GDP [endoplasmic reticulum] + phosphate [endoplasmic reticulum] + KLMA_10793_COP_coated [endoplasmic reticulum] | several | - | - | -
KLMA_10793_COPII_common_ERGLA_Sec12p_Sar1p_Sec23p_Sec24p_Erv29p COPII formation | KLMA_10793_COP_coated [endoplasmic reticulum] → KLMA 10793 COP coated [cytoplasm] | several | - | - | -
KLMA_10793_COPII_common_ERGLA_Ypt1p_Uso1p_bug1p_Bet3p_Bet5p_Trs20p_Trs23p_Trs31p_Trs33p COPII fusion | H2O [cytoplasm] + GTP [cytoplasm] + KLMA 10793 COP coated [cytoplasm] → H+ [cytoplasm] + phosphate [cytoplasm] + GDP [cytoplasm] + KLMA_10793[Golgi] [Golgi] | several | - | - | -
KLMA_20068_OG_M1_ERNG_FLI_NG_Cwh41p_complex ER Glycan trimming I | 3 H2O[endoplasmic reticulum] + KLMA_20068_OG_M1_G3M9 [endoplasmic reticulum] → 3 D-glucose[endoplasmic reticulum] + KLMA_20068_OG_M1_G2M9 [endoplasmic reticulum] | several | - | - | -
KLMA_20068_OG_M1_ERNG_FLII_NG_Rot2p_complex ER Glycan trimming II | 3 H2O[endoplasmic reticulum] + KLMA_20068_OG_M1_G2M9 [endoplasmic reticulum] → 3 D-glucose[endoplasmic reticulum] + KLMA_20068_OG_M1_G1M9 [endoplasmic reticulum] | several | - | - | -
KLMA_20068_OG_M1_ERNG_FLIII_NG_Rot2p_complex ER Glycan trimming III | 3 H2O[endoplasmic reticulum] + KLMA_20068_OG_M1_G1M9 [endoplasmic reticulum] → 3 D-glucose[endoplasmic reticulum] + KLMA_20068_OG_M1_M9 [endoplasmic reticulum] | several | - | - | -
KLMA_20068_OG_M1_ERNG_FLIV_NG_Mns1p_complex ER demanosylation I | 3 H2O[endoplasmic reticulum] + KLMA_20068_OG_M1_M9 [endoplasmic reticulum] → 3 D-mannose [endoplasmic reticulum] + KLMA_20068_OG_M1_M8 [endoplasmic reticulum] | several | - | - | -
KLMA_20068_OG_M1_M8_COPII_TransM_ERGL1B_sec_Sec12p_Sar1p_Sec23p_Sec24p_Bet1p_Bos1p_complex Pre budding complex forming for soluble proteins | H2O[endoplasmic reticulum] + GTP [endoplasmic reticulum] + KLMA_20068_OG_M1_M8 [endoplasmic reticulum] → H+[endoplasmic reticulum] + GDP [endoplasmic reticulum] + phosphate [endoplasmic reticulum] + KLMA_20068_OG_M1_M8_COP_coated [endoplasmic reticulum] | several | - | - | -
KLMA_20068_OG_M1_M8_COPII_common_ERGLA_Sec12p_Sar1p_Sec23p_Sec24p_Erv29p COPII formation | KLMA_20068_OG_M1_M8_COP_coated [endoplasmic reticulum] → KLMA 20068 OG M1 M8 COP coated [cytoplasm] | several | - | - | -
KLMA_20068_OG_M1_M8_COPII_common_ERGLA_Ypt1p_Uso1p_bug1p_Bet3p_Bet5p_Trs20p_Trs23p_Trs31p_Trs33p COPII fusion | H2O [cytoplasm] + GTP [cytoplasm] + KLMA 20068 OG M1 M8 COP coated [cytoplasm] → H+ [cytoplasm] + phosphate [cytoplasm] + GDP [cytoplasm] + KLMA 20068 OG M1 M8[Golgi] [Golgi] | several | - | - | -
KLMA 20068 OG M1 M9 ERAD misfold sec Kar2p complex | 5 H2O[endoplasmic reticulum] + 5 ATP [endoplasmic reticulum] + KLMA_20068_OG_M1_M9 [endoplasmic reticulum] → 5 H+[endoplasmic reticulum] + 5 phosphate [endoplasmic reticulum] + 5 ADP [endoplasmic reticulum] + KLMA_20068_OG_M1_M9_misf [endoplasmic reticulum] | several | - | - | -
KLMA_20068_OG_M1_M9_ER demanosylation_s_ERAD3A_sec_Mns1p_complex | 3 H2O[endoplasmic reticulum] + KLMA_20068_OG_M1_M9_misf_G1 [endoplasmic reticulum] → 3 D-mannose [endoplasmic reticulum] + KLMA_20068_OG_M1_M9_misf_G2 [endoplasmic reticulum] | several | - | - | -
KLMA_20068_OG_M1_M9_ERNG_FL_NG_Htm1p_Pdi1P complex ER demanosylation | 3 H2O[endoplasmic reticulum] + KLMA_20068_OG_M1_M9_misf_G2 [endoplasmic reticulum] → 3 D-mannose [endoplasmic reticulum] + KLMA_20068_OG_M1_M9_misf_G3 [endoplasmic reticulum] | several | - | - | -
KLMA 20068 OG M1 M9 cycle accumulation sec acc kar2p complex | 50 H2O[endoplasmic reticulum] + 50 ATP [endoplasmic reticulum] + KLMA_20068_OG_M1_M9_misf2 [endoplasmic reticulum] → 50 H+[endoplasmic reticulum] + 50 phosphate [endoplasmic reticulum] + 50 ADP [endoplasmic reticulum] + KLMA_20068_OG_M1_M9_misfolding_acc [endoplasmic reticulum] | several | - | - | -
KLMA_20353_ERNG_FLI_NG_Cwh41p_complex ER Glycan trimming I | H2O[endoplasmic reticulum] + KLMA_20353_G3M9 [endoplasmic reticulum] → D-glucose[endoplasmic reticulum] + KLMA_20353_G2M9 [endoplasmic reticulum] | several | - | - | -
KLMA_20353_ERNG_FLII_NG_Rot2p_complex ER Glycan trimming II | H2O[endoplasmic reticulum] + KLMA_20353_G2M9 [endoplasmic reticulum] → D-glucose[endoplasmic reticulum] + KLMA_20353_G1M9 [endoplasmic reticulum] | several | - | - | -
KLMA_20353_ERNG_FLIII_NG_Rot2p_complex ER Glycan trimming III | H2O[endoplasmic reticulum] + KLMA_20353_G1M9 [endoplasmic reticulum] → D-glucose[endoplasmic reticulum] + KLMA_20353_M9 [endoplasmic reticulum] | several | - | - | -
KLMA_20353_ERNG_FLIV_NG_Mns1p_complex ER demanosylation I | H2O[endoplasmic reticulum] + KLMA_20353_M9 [endoplasmic reticulum] → D-mannose [endoplasmic reticulum] + KLMA_20353_M8 [endoplasmic reticulum] | several | - | - | -
KLMA_20353_M8_s_COPII_normal_ERGL1A_sec_Sec12p_Sar1p_Sec23p_Sec24p_Erv29p_Bet1p_Bos1p_complex Pre budding complex forming for soluble proteins | H2O[endoplasmic reticulum] + GTP [endoplasmic reticulum] + KLMA_20353_M8 [endoplasmic reticulum] → H+[endoplasmic reticulum] + GDP [endoplasmic reticulum] + phosphate [endoplasmic reticulum] + KLMA_20353_M8_COP_coated [endoplasmic reticulum] | several | - | - | -
KLMA_20353_M8_COPII_common_ERGLA_Sec12p_Sar1p_Sec23p_Sec24p_Erv29p COPII formation | KLMA_20353_M8_COP_coated [endoplasmic reticulum] → KLMA 20353 M8 COP coated [cytoplasm] | several | - | - | -
KLMA_20353_M8_COPII_common_ERGLA_Ypt1p_Uso1p_bug1p_Bet3p_Bet5p_Trs20p_Trs23p_Trs31p_Trs33p COPII fusion | H2O [cytoplasm] + GTP [cytoplasm] + KLMA 20353 M8 COP coated [cytoplasm] → H+ [cytoplasm] + phosphate [cytoplasm] + GDP [cytoplasm] + KLMA 20353 M8[Golgi] [Golgi] | several | - | - | -
KLMA 20353 M9 ERAD misfold sec Kar2p complex | 10 H2O[endoplasmic reticulum] + 10 ATP [endoplasmic reticulum] + KLMA_20353_M9 [endoplasmic reticulum] → 10 H+[endoplasmic reticulum] + 10 phosphate [endoplasmic reticulum] + 10 ADP [endoplasmic reticulum] + KLMA_20353_M9_misf [endoplasmic reticulum] | several | - | - | -
KLMA_50394_GPI_the luminal part of the protein is attached to a GPI anchor via a phosphoethanolaminethe luminal part of the protein is attached to a GPI anchor via a phosphoethanolamine_GPIR_complex | 6-O-2-O-((2-aminoethyl)phosphoryl)-alpha-D-mannosyl-(1-2)-{alpha-D-mannosyl-2-O-((2-aminoethyl)phosphoryl)-(1-2)-alpha-D-mannosyl-(1-6)-2-O-((2-aminoethyl)phosphoryl)-alpha-D-mannosyl-(1-4)-alpha-D-glucosaminyl}-O-acyl-1-phosphatidyl-1D-myo-inositol [endoplasmic reticulum] + KLMA_50394 [endoplasmic reticulum] → H2O[endoplasmic reticulum] + KLMA_50394_GPI_G1 [endoplasmic reticulum] | several | - | - | -
KLMA_50394_GPI_removes the acyl chain from the inositol_Bst1p | KLMA_50394_GPI_G1 [endoplasmic reticulum] → palmitate [endoplasmic reticulum membrane] + KLMA_50394_GPI_G2 [endoplasmic reticulum] | several | - | - | -
KLMA_50394_GPI_removal of the unsaturated acyl chain at the sn-2 position of diacylglycerol to form lyso-GPI_Per1p | H2O[endoplasmic reticulum] + KLMA_50394_GPI_G2 [endoplasmic reticulum] → oleate [endoplasmic reticulum] + KLMA_50394_GPI_G3 [endoplasmic reticulum] | several | - | - | -
KLMA_20353_M9_ER demanosylation_s_ERAD3A_sec_Mns1p_complex | H2O[endoplasmic reticulum] + KLMA_20353_M9_misf_G1 [endoplasmic reticulum] → D-mannose [endoplasmic reticulum] + KLMA_20353_M9_misf_G2 [endoplasmic reticulum] | several | - | - | -
KLMA_20353_M9_ERNG_FL_NG_Htm1p_Pdi1P complex ER demanosylation | H2O[endoplasmic reticulum] + KLMA_20353_M9_misf_G2 [endoplasmic reticulum] → D-mannose [endoplasmic reticulum] + KLMA_20353_M9_misf_G3 [endoplasmic reticulum] | several | - | - | -
KLMA 20353 M9 cycle accumulation sec acc kar2p complex | 100 H2O[endoplasmic reticulum] + 100 ATP [endoplasmic reticulum] + KLMA_20353_M9_misf2 [endoplasmic reticulum] → 100 H+[endoplasmic reticulum] + 100 phosphate [endoplasmic reticulum] + 100 ADP [endoplasmic reticulum] + KLMA_20353_M9_misfolding_acc [endoplasmic reticulum] | several | - | - | -
KLMA_20382_ERNG_FLI_NG_Cwh41p_complex ER Glycan trimming I | H2O[endoplasmic reticulum] + KLMA_20382_G3M9 [endoplasmic reticulum] → D-glucose[endoplasmic reticulum] + KLMA_20382_G2M9 [endoplasmic reticulum] | several | - | - | -
KLMA_20382_ERNG_FLII_NG_Rot2p_complex ER Glycan trimming II | H2O[endoplasmic reticulum] + KLMA_20382_G2M9 [endoplasmic reticulum] → D-glucose[endoplasmic reticulum] + KLMA_20382_G1M9 [endoplasmic reticulum] | several | - | - | -
KLMA_20382_ERNG_FLIII_NG_Rot2p_complex ER Glycan trimming III | H2O[endoplasmic reticulum] + KLMA_20382_G1M9 [endoplasmic reticulum] → D-glucose[endoplasmic reticulum] + KLMA_20382_M9 [endoplasmic reticulum] | several | - | - | -
KLMA_20382_ERNG_FLIV_NG_Mns1p_complex ER demanosylation I | H2O[endoplasmic reticulum] + KLMA_20382_M9 [endoplasmic reticulum] → D-mannose [endoplasmic reticulum] + KLMA_20382_M8 [endoplasmic reticulum] | several | - | - | -
KLMA_20382_M8_COPII_TransM_ERGL1B_sec_Sec12p_Sar1p_Sec23p_Sec24p_Bet1p_Bos1p_complex Pre budding complex forming for soluble proteins | H2O[endoplasmic reticulum] + GTP [endoplasmic reticulum] + KLMA_20382_M8 [endoplasmic reticulum] → H+[endoplasmic reticulum] + GDP [endoplasmic reticulum] + phosphate [endoplasmic reticulum] + KLMA_20382_M8_COP_coated [endoplasmic reticulum] | several | - | - | -
KLMA_20382_M8_COPII_common_ERGLA_Sec12p_Sar1p_Sec23p_Sec24p_Erv29p COPII formation | KLMA_20382_M8_COP_coated [endoplasmic reticulum] → KLMA 20382 M8 COP coated [cytoplasm] | several | - | - | -
KLMA_20382_M8_COPII_common_ERGLA_Ypt1p_Uso1p_bug1p_Bet3p_Bet5p_Trs20p_Trs23p_Trs31p_Trs33p COPII fusion | H2O [cytoplasm] + GTP [cytoplasm] + KLMA 20382 M8 COP coated [cytoplasm] → H+ [cytoplasm] + phosphate [cytoplasm] + GDP [cytoplasm] + KLMA 20382 M8[Golgi] [Golgi] | several | - | - | -
KLMA 20382 M9 ERAD misfold sec Kar2p complex | 7 H2O[endoplasmic reticulum] + 7 ATP [endoplasmic reticulum] + KLMA_20382_M9 [endoplasmic reticulum] → 7 H+[endoplasmic reticulum] + 7 phosphate [endoplasmic reticulum] + 7 ADP [endoplasmic reticulum] + KLMA_20382_M9_misf [endoplasmic reticulum] | several | - | - | -
KLMA_20382_M9_ER demanosylation_s_ERAD3A_sec_Mns1p_complex | H2O[endoplasmic reticulum] + KLMA_20382_M9_misf_G1 [endoplasmic reticulum] → D-mannose [endoplasmic reticulum] + KLMA_20382_M9_misf_G2 [endoplasmic reticulum] | several | - | - | -
KLMA_20382_M9_ERNG_FL_NG_Htm1p_Pdi1P complex ER demanosylation | H2O[endoplasmic reticulum] + KLMA_20382_M9_misf_G2 [endoplasmic reticulum] → D-mannose [endoplasmic reticulum] + KLMA_20382_M9_misf_G3 [endoplasmic reticulum] | several | - | - | -
KLMA 20382 M9 cycle accumulation sec acc kar2p complex | 70 H2O[endoplasmic reticulum] + 70 ATP [endoplasmic reticulum] + KLMA_20382_M9_misf2 [endoplasmic reticulum] → 70 H+[endoplasmic reticulum] + 70 phosphate [endoplasmic reticulum] + 70 ADP [endoplasmic reticulum] + KLMA_20382_M9_misfolding_acc [endoplasmic reticulum] | several | - | - | -
KLMA_20497_ERNG_FLI_NG_Cwh41p_complex ER Glycan trimming I | 2 H2O[endoplasmic reticulum] + KLMA_20497_G3M9 [endoplasmic reticulum] → 2 D-glucose[endoplasmic reticulum] + KLMA_20497_G2M9 [endoplasmic reticulum] | several | - | - | -
KLMA_20497_ERNG_FLII_NG_Rot2p_complex ER Glycan trimming II | 2 H2O[endoplasmic reticulum] + KLMA_20497_G2M9 [endoplasmic reticulum] → 2 D-glucose[endoplasmic reticulum] + KLMA_20497_G1M9 [endoplasmic reticulum] | several | - | - | -
KLMA_20497_ERNG_FLIII_NG_Rot2p_complex ER Glycan trimming III | 2 H2O[endoplasmic reticulum] + KLMA_20497_G1M9 [endoplasmic reticulum] → 2 D-glucose[endoplasmic reticulum] + KLMA_20497_M9 [endoplasmic reticulum] | several | - | - | -
KLMA_20497_ERNG_FLIV_NG_Mns1p_complex ER demanosylation I | 2 H2O[endoplasmic reticulum] + KLMA_20497_M9 [endoplasmic reticulum] → 2 D-mannose [endoplasmic reticulum] + KLMA_20497_M8 [endoplasmic reticulum] | several | - | - | -
KLMA_20497_M8_COPII_TransM_ERGL1B_sec_Sec12p_Sar1p_Sec23p_Sec24p_Bet1p_Bos1p_complex Pre budding complex forming for soluble proteins | H2O[endoplasmic reticulum] + GTP [endoplasmic reticulum] + KLMA_20497_M8 [endoplasmic reticulum] → H+[endoplasmic reticulum] + GDP [endoplasmic reticulum] + phosphate [endoplasmic reticulum] + KLMA_20497_M8_COP_coated [endoplasmic reticulum] | several | - | - | -
KLMA_20497_M8_COPII_common_ERGLA_Sec12p_Sar1p_Sec23p_Sec24p_Erv29p COPII formation | KLMA_20497_M8_COP_coated [endoplasmic reticulum] → KLMA 20497 M8 COP coated [cytoplasm] | several | - | - | -
KLMA_20497_M8_COPII_common_ERGLA_Ypt1p_Uso1p_bug1p_Bet3p_Bet5p_Trs20p_Trs23p_Trs31p_Trs33p COPII fusion | H2O [cytoplasm] + GTP [cytoplasm] + KLMA 20497 M8 COP coated [cytoplasm] → H+ [cytoplasm] + phosphate [cytoplasm] + GDP [cytoplasm] + KLMA 20497 M8[Golgi] [Golgi] | several | - | - | -
KLMA 20497 M9 ERAD misfold sec Kar2p complex | 10 H2O[endoplasmic reticulum] + 10 ATP [endoplasmic reticulum] + KLMA_20497_M9 [endoplasmic reticulum] → 10 H+[endoplasmic reticulum] + 10 phosphate [endoplasmic reticulum] + 10 ADP [endoplasmic reticulum] + KLMA_20497_M9_misf [endoplasmic reticulum] | several | - | - | -
KLMA_20497_M9_ER demanosylation_s_ERAD3A_sec_Mns1p_complex | 2 H2O[endoplasmic reticulum] + KLMA_20497_M9_misf_G1 [endoplasmic reticulum] → 2 D-mannose [endoplasmic reticulum] + KLMA_20497_M9_misf_G2 [endoplasmic reticulum] | several | - | - | -
KLMA_20497_M9_ERNG_FL_NG_Htm1p_Pdi1P complex ER demanosylation | 2 H2O[endoplasmic reticulum] + KLMA_20497_M9_misf_G2 [endoplasmic reticulum] → 2 D-mannose [endoplasmic reticulum] + KLMA_20497_M9_misf_G3 [endoplasmic reticulum] | several | - | - | -
KLMA 20497 M9 cycle accumulation sec acc kar2p complex | 100 H2O[endoplasmic reticulum] + 100 ATP [endoplasmic reticulum] + KLMA_20497_M9_misf2 [endoplasmic reticulum] → 100 H+[endoplasmic reticulum] + 100 phosphate [endoplasmic reticulum] + 100 ADP [endoplasmic reticulum] + KLMA_20497_M9_misfolding_acc [endoplasmic reticulum] | several | - | - | -
KLMA_20518_ERNG_FLI_NG_Cwh41p_complex ER Glycan trimming I | 4 H2O[endoplasmic reticulum] + KLMA_20518_G3M9 [endoplasmic reticulum] → 4 D-glucose[endoplasmic reticulum] + KLMA_20518_G2M9 [endoplasmic reticulum] | several | - | - | -
KLMA_20518_ERNG_FLII_NG_Rot2p_complex ER Glycan trimming II | 4 H2O[endoplasmic reticulum] + KLMA_20518_G2M9 [endoplasmic reticulum] → 4 D-glucose[endoplasmic reticulum] + KLMA_20518_G1M9 [endoplasmic reticulum] | several | - | - | -
KLMA_20518_ERNG_FLIII_NG_Rot2p_complex ER Glycan trimming III | 4 H2O[endoplasmic reticulum] + KLMA_20518_G1M9 [endoplasmic reticulum] → 4 D-glucose[endoplasmic reticulum] + KLMA_20518_M9 [endoplasmic reticulum] | several | - | - | -
KLMA_20518_ERNG_FLIV_NG_Mns1p_complex ER demanosylation I | 4 H2O[endoplasmic reticulum] + KLMA_20518_M9 [endoplasmic reticulum] → 4 D-mannose [endoplasmic reticulum] + KLMA_20518_M8 [endoplasmic reticulum] | several | - | - | -
KLMA_20518_M8_COPII_TransM_ERGL1B_sec_Sec12p_Sar1p_Sec23p_Sec24p_Bet1p_Bos1p_complex Pre budding complex forming for soluble proteins | H2O[endoplasmic reticulum] + GTP [endoplasmic reticulum] + KLMA_20518_M8 [endoplasmic reticulum] → H+[endoplasmic reticulum] + GDP [endoplasmic reticulum] + phosphate [endoplasmic reticulum] + KLMA_20518_M8_COP_coated [endoplasmic reticulum] | several | - | - | -
KLMA_20518_M8_COPII_common_ERGLA_Sec12p_Sar1p_Sec23p_Sec24p_Erv29p COPII formation | KLMA_20518_M8_COP_coated [endoplasmic reticulum] → KLMA 20518 M8 COP coated [cytoplasm] | several | - | - | -
KLMA_20518_M8_COPII_common_ERGLA_Ypt1p_Uso1p_bug1p_Bet3p_Bet5p_Trs20p_Trs23p_Trs31p_Trs33p COPII fusion | H2O [cytoplasm] + GTP [cytoplasm] + KLMA 20518 M8 COP coated [cytoplasm] → H+ [cytoplasm] + phosphate [cytoplasm] + GDP [cytoplasm] + KLMA 20518 M8[Golgi] [Golgi] | several | - | - | -
KLMA 20518 M9 ERAD misfold sec Kar2p complex | 12 H2O[endoplasmic reticulum] + 12 ATP [endoplasmic reticulum] + KLMA_20518_M9 [endoplasmic reticulum] → 12 H+[endoplasmic reticulum] + 12 phosphate [endoplasmic reticulum] + 12 ADP [endoplasmic reticulum] + KLMA_20518_M9_misf [endoplasmic reticulum] | several | - | - | -
KLMA_20518_M9_ER demanosylation_s_ERAD3A_sec_Mns1p_complex | 4 H2O[endoplasmic reticulum] + KLMA_20518_M9_misf_G1 [endoplasmic reticulum] → 4 D-mannose [endoplasmic reticulum] + KLMA_20518_M9_misf_G2 [endoplasmic reticulum] | several | - | - | -
KLMA_20518_M9_ERNG_FL_NG_Htm1p_Pdi1P complex ER demanosylation | 4 H2O[endoplasmic reticulum] + KLMA_20518_M9_misf_G2 [endoplasmic reticulum] → 4 D-mannose [endoplasmic reticulum] + KLMA_20518_M9_misf_G3 [endoplasmic reticulum] | several | - | - | -
KLMA 20518 M9 cycle accumulation sec acc kar2p complex | 120 H2O[endoplasmic reticulum] + 120 ATP [endoplasmic reticulum] + KLMA_20518_M9_misf2 [endoplasmic reticulum] → 120 H+[endoplasmic reticulum] + 120 phosphate [endoplasmic reticulum] + 120 ADP [endoplasmic reticulum] + KLMA_20518_M9_misfolding_acc [endoplasmic reticulum] | several | - | - | -
KLMA 20562 ERAD misfold sec Kar2p complex | 6 H2O[endoplasmic reticulum] + 6 ATP [endoplasmic reticulum] + KLMA_20562 [endoplasmic reticulum] → 6 H+[endoplasmic reticulum] + 6 phosphate [endoplasmic reticulum] + 6 ADP [endoplasmic reticulum] + KLMA_20562_misf [endoplasmic reticulum] | several | - | - | -
KLMA 20562 cycle accumulation sec acc kar2p complex | 60 H2O[endoplasmic reticulum] + 60 ATP [endoplasmic reticulum] + KLMA_20562_misf2 [endoplasmic reticulum] → 60 H+[endoplasmic reticulum] + 60 phosphate [endoplasmic reticulum] + 60 ADP [endoplasmic reticulum] + KLMA_20562_misfolding_acc [endoplasmic reticulum] | several | - | - | -
KLMA_20562_s_COPII_normal_ERGL1A_sec_Sec12p_Sar1p_Sec23p_Sec24p_Erv29p_Bet1p_Bos1p_complex Pre budding complex forming for soluble proteins | H2O[endoplasmic reticulum] + GTP [endoplasmic reticulum] + KLMA_20562 [endoplasmic reticulum] → H+[endoplasmic reticulum] + GDP [endoplasmic reticulum] + phosphate [endoplasmic reticulum] + KLMA_20562_COP_coated [endoplasmic reticulum] | several | - | - | -
KLMA_20562_COPII_common_ERGLA_Sec12p_Sar1p_Sec23p_Sec24p_Erv29p COPII formation | KLMA_20562_COP_coated [endoplasmic reticulum] → KLMA 20562 COP coated [cytoplasm] | several | - | - | -
KLMA_20562_COPII_common_ERGLA_Ypt1p_Uso1p_bug1p_Bet3p_Bet5p_Trs20p_Trs23p_Trs31p_Trs33p COPII fusion | H2O [cytoplasm] + GTP [cytoplasm] + KLMA 20562 COP coated [cytoplasm] → H+ [cytoplasm] + phosphate [cytoplasm] + GDP [cytoplasm] + KLMA_20562[Golgi] [Golgi] | several | - | - | -
KLMA_20667_DSB_PDI_BIP_NEFS_complex Formation of folding complex with Kar2ATP and disulfide bond formation | 13.775 H2O[endoplasmic reticulum] + 13.775 ATP [endoplasmic reticulum] + KLMA_20667 [endoplasmic reticulum] → 13.775 H+[endoplasmic reticulum] + 13.775 phosphate [endoplasmic reticulum] + 13.775 ADP [endoplasmic reticulum] + KLMA_20667_Kar2ATPcplx [endoplasmic reticulum] | several | - | - | -
KLMA_20667_DSB_ERNG_FLI_NG_Cwh41p_complex ER Glycan trimming I | 5 H2O[endoplasmic reticulum] + KLMA_20667_DSB_G3M9 [endoplasmic reticulum] → 5 D-glucose[endoplasmic reticulum] + KLMA_20667_DSB_G2M9 [endoplasmic reticulum] | several | - | - | -
KLMA_20667_DSB_ERNG_FLII_NG_Rot2p_complex ER Glycan trimming II | 5 H2O[endoplasmic reticulum] + KLMA_20667_DSB_G2M9 [endoplasmic reticulum] → 5 D-glucose[endoplasmic reticulum] + KLMA_20667_DSB_G1M9 [endoplasmic reticulum] | several | - | - | -
KLMA_20667_DSB_ERNG_FLIII_NG_Rot2p_complex ER Glycan trimming III | 5 H2O[endoplasmic reticulum] + KLMA_20667_DSB_G1M9 [endoplasmic reticulum] → 5 D-glucose[endoplasmic reticulum] + KLMA_20667_DSB_M9 [endoplasmic reticulum] | several | - | - | -
KLMA_20667_DSB_ERNG_FLIV_NG_Mns1p_complex ER demanosylation I | 5 H2O[endoplasmic reticulum] + KLMA_20667_DSB_M9 [endoplasmic reticulum] → 5 D-mannose [endoplasmic reticulum] + KLMA_20667_DSB_M8 [endoplasmic reticulum] | several | - | - | -
KLMA_20667_DSB_M8_s_COPII_normal_ERGL1A_sec_Sec12p_Sar1p_Sec23p_Sec24p_Erv29p_Bet1p_Bos1p_complex Pre budding complex forming for soluble proteins | H2O[endoplasmic reticulum] + GTP [endoplasmic reticulum] + KLMA_20667_DSB_M8 [endoplasmic reticulum] → H+[endoplasmic reticulum] + GDP [endoplasmic reticulum] + phosphate [endoplasmic reticulum] + KLMA_20667_DSB_M8_COP_coated [endoplasmic reticulum] | several | - | - | -
KLMA_20667_DSB_M8_COPII_common_ERGLA_Sec12p_Sar1p_Sec23p_Sec24p_Erv29p COPII formation | KLMA_20667_DSB_M8_COP_coated [endoplasmic reticulum] → KLMA 20667 DSB M8 COP coated [cytoplasm] | several | - | - | -
KLMA_20667_DSB_M8_COPII_common_ERGLA_Ypt1p_Uso1p_bug1p_Bet3p_Bet5p_Trs20p_Trs23p_Trs31p_Trs33p COPII fusion | H2O [cytoplasm] + GTP [cytoplasm] + KLMA 20667 DSB M8 COP coated [cytoplasm] → H+ [cytoplasm] + phosphate [cytoplasm] + GDP [cytoplasm] + KLMA 20667 DSB M8[Golgi] [Golgi] | several | - | - | -
KLMA 20667 DSB M9 ERAD misfold sec Kar2p complex | 14 H2O[endoplasmic reticulum] + 14 ATP [endoplasmic reticulum] + KLMA_20667_DSB_M9 [endoplasmic reticulum] → 14 H+[endoplasmic reticulum] + 14 phosphate [endoplasmic reticulum] + 14 ADP [endoplasmic reticulum] + KLMA_20667_DSB_M9_misf [endoplasmic reticulum] | several | - | - | -
KLMA 30141 ERAD misfold sec Kar2p complex | 5 H2O[endoplasmic reticulum] + 5 ATP [endoplasmic reticulum] + KLMA_30141 [endoplasmic reticulum] → 5 H+[endoplasmic reticulum] + 5 phosphate [endoplasmic reticulum] + 5 ADP [endoplasmic reticulum] + KLMA_30141_misf [endoplasmic reticulum] | several | - | - | -
KLMA 30141 cycle accumulation sec acc kar2p complex | 50 H2O[endoplasmic reticulum] + 50 ATP [endoplasmic reticulum] + KLMA_30141_misf2 [endoplasmic reticulum] → 50 H+[endoplasmic reticulum] + 50 phosphate [endoplasmic reticulum] + 50 ADP [endoplasmic reticulum] + KLMA_30141_misfolding_acc [endoplasmic reticulum] | several | - | - | -
KLMA_30141_COPII_TransM_ERGL1B_sec_Sec12p_Sar1p_Sec23p_Sec24p_Bet1p_Bos1p_complex Pre budding complex forming for soluble proteins | H2O[endoplasmic reticulum] + GTP [endoplasmic reticulum] + KLMA_30141 [endoplasmic reticulum] → H+[endoplasmic reticulum] + GDP [endoplasmic reticulum] + phosphate [endoplasmic reticulum] + KLMA_30141_COP_coated [endoplasmic reticulum] | several | - | - | -
KLMA_30141_COPII_common_ERGLA_Sec12p_Sar1p_Sec23p_Sec24p_Erv29p COPII formation | KLMA_30141_COP_coated [endoplasmic reticulum] → KLMA 30141 COP coated [cytoplasm] | several | - | - | -
KLMA_30141_COPII_common_ERGLA_Ypt1p_Uso1p_bug1p_Bet3p_Bet5p_Trs20p_Trs23p_Trs31p_Trs33p COPII fusion | H2O [cytoplasm] + GTP [cytoplasm] + KLMA 30141 COP coated [cytoplasm] → H+ [cytoplasm] + phosphate [cytoplasm] + GDP [cytoplasm] + KLMA_30141[Golgi] [Golgi] | several | - | - | -
KLMA 30248 ERAD misfold sec Kar2p complex | 5 H2O[endoplasmic reticulum] + 5 ATP [endoplasmic reticulum] + KLMA_30248 [endoplasmic reticulum] → 5 H+[endoplasmic reticulum] + 5 phosphate [endoplasmic reticulum] + 5 ADP [endoplasmic reticulum] + KLMA_30248_misf [endoplasmic reticulum] | several | - | - | -
KLMA 30248 cycle accumulation sec acc kar2p complex | 50 H2O[endoplasmic reticulum] + 50 ATP [endoplasmic reticulum] + KLMA_30248_misf2 [endoplasmic reticulum] → 50 H+[endoplasmic reticulum] + 50 phosphate [endoplasmic reticulum] + 50 ADP [endoplasmic reticulum] + KLMA_30248_misfolding_acc [endoplasmic reticulum] | several | - | - | -
KLMA_30248_s_COPII_normal_ERGL1A_sec_Sec12p_Sar1p_Sec23p_Sec24p_Erv29p_Bet1p_Bos1p_complex Pre budding complex forming for soluble proteins | H2O[endoplasmic reticulum] + GTP [endoplasmic reticulum] + KLMA_30248 [endoplasmic reticulum] → H+[endoplasmic reticulum] + GDP [endoplasmic reticulum] + phosphate [endoplasmic reticulum] + KLMA_30248_COP_coated [endoplasmic reticulum] | several | - | - | -
KLMA_30248_COPII_common_ERGLA_Sec12p_Sar1p_Sec23p_Sec24p_Erv29p COPII formation | KLMA_30248_COP_coated [endoplasmic reticulum] → KLMA 30248 COP coated [cytoplasm] | several | - | - | -
KLMA_30248_COPII_common_ERGLA_Ypt1p_Uso1p_bug1p_Bet3p_Bet5p_Trs20p_Trs23p_Trs31p_Trs33p COPII fusion | H2O [cytoplasm] + GTP [cytoplasm] + KLMA 30248 COP coated [cytoplasm] → H+ [cytoplasm] + phosphate [cytoplasm] + GDP [cytoplasm] + KLMA_30248[Golgi] [Golgi] | several | - | - | -
KLMA 30417 ERAD misfold sec Kar2p complex | 15 H2O[endoplasmic reticulum] + 15 ATP [endoplasmic reticulum] + KLMA_30417 [endoplasmic reticulum] → 15 H+[endoplasmic reticulum] + 15 phosphate [endoplasmic reticulum] + 15 ADP [endoplasmic reticulum] + KLMA_30417_misf [endoplasmic reticulum] | several | - | - | -
KLMA 30417 cycle accumulation sec acc kar2p complex | 150 H2O[endoplasmic reticulum] + 150 ATP [endoplasmic reticulum] + KLMA_30417_misf2 [endoplasmic reticulum] → 150 H+[endoplasmic reticulum] + 150 phosphate [endoplasmic reticulum] + 150 ADP [endoplasmic reticulum] + KLMA_30417_misfolding_acc [endoplasmic reticulum] | several | - | - | -
KLMA_30417_s_COPII_normal_ERGL1A_sec_Sec12p_Sar1p_Sec23p_Sec24p_Erv29p_Bet1p_Bos1p_complex Pre budding complex forming for soluble proteins | H2O[endoplasmic reticulum] + GTP [endoplasmic reticulum] + KLMA_30417 [endoplasmic reticulum] → H+[endoplasmic reticulum] + GDP [endoplasmic reticulum] + phosphate [endoplasmic reticulum] + KLMA_30417_COP_coated [endoplasmic reticulum] | several | - | - | -
KLMA_30417_COPII_common_ERGLA_Sec12p_Sar1p_Sec23p_Sec24p_Erv29p COPII formation | KLMA_30417_COP_coated [endoplasmic reticulum] → KLMA 30417 COP coated [cytoplasm] | several | - | - | -
KLMA_30417_COPII_common_ERGLA_Ypt1p_Uso1p_bug1p_Bet3p_Bet5p_Trs20p_Trs23p_Trs31p_Trs33p COPII fusion | H2O [cytoplasm] + GTP [cytoplasm] + KLMA 30417 COP coated [cytoplasm] → H+ [cytoplasm] + phosphate [cytoplasm] + GDP [cytoplasm] + KLMA_30417[Golgi] [Golgi] | several | - | - | -
KLMA_80362_GPI_the luminal part of the protein is attached to a GPI anchor via a phosphoethanolaminethe luminal part of the protein is attached to a GPI anchor via a phosphoethanolamine_GPIR_complex | 6-O-2-O-((2-aminoethyl)phosphoryl)-alpha-D-mannosyl-(1-2)-{alpha-D-mannosyl-2-O-((2-aminoethyl)phosphoryl)-(1-2)-alpha-D-mannosyl-(1-6)-2-O-((2-aminoethyl)phosphoryl)-alpha-D-mannosyl-(1-4)-alpha-D-glucosaminyl}-O-acyl-1-phosphatidyl-1D-myo-inositol [endoplasmic reticulum] + KLMA_80362 [endoplasmic reticulum] → H2O[endoplasmic reticulum] + KLMA_80362_GPI_G1 [endoplasmic reticulum] | several | - | - | -
KLMA_80362_GPI_removes the acyl chain from the inositol_Bst1p | KLMA_80362_GPI_G1 [endoplasmic reticulum] → palmitate [endoplasmic reticulum membrane] + KLMA_80362_GPI_G2 [endoplasmic reticulum] | several | - | - | -
KLMA_80362_GPI_removal of the unsaturated acyl chain at the sn-2 position of diacylglycerol to form lyso-GPI_Per1p | H2O[endoplasmic reticulum] + KLMA_80362_GPI_G2 [endoplasmic reticulum] → oleate [endoplasmic reticulum] + KLMA_80362_GPI_G3 [endoplasmic reticulum] | several | - | - | -
KLMA 30483 ERAD misfold sec Kar2p complex | 8 H2O[endoplasmic reticulum] + 8 ATP [endoplasmic reticulum] + KLMA_30483 [endoplasmic reticulum] → 8 H+[endoplasmic reticulum] + 8 phosphate [endoplasmic reticulum] + 8 ADP [endoplasmic reticulum] + KLMA_30483_misf [endoplasmic reticulum] | several | - | - | -
KLMA 30483 cycle accumulation sec acc kar2p complex | 80 H2O[endoplasmic reticulum] + 80 ATP [endoplasmic reticulum] + KLMA_30483_misf2 [endoplasmic reticulum] → 80 H+[endoplasmic reticulum] + 80 phosphate [endoplasmic reticulum] + 80 ADP [endoplasmic reticulum] + KLMA_30483_misfolding_acc [endoplasmic reticulum] | several | - | - | -
KLMA_30483_COPII_TransM_ERGL1B_sec_Sec12p_Sar1p_Sec23p_Sec24p_Bet1p_Bos1p_complex Pre budding complex forming for soluble proteins | H2O[endoplasmic reticulum] + GTP [endoplasmic reticulum] + KLMA_30483 [endoplasmic reticulum] → H+[endoplasmic reticulum] + GDP [endoplasmic reticulum] + phosphate [endoplasmic reticulum] + KLMA_30483_COP_coated [endoplasmic reticulum] | several | - | - | -
KLMA_30483_COPII_common_ERGLA_Sec12p_Sar1p_Sec23p_Sec24p_Erv29p COPII formation | KLMA_30483_COP_coated [endoplasmic reticulum] → KLMA 30483 COP coated [cytoplasm] | several | - | - | -
KLMA_30483_COPII_common_ERGLA_Ypt1p_Uso1p_bug1p_Bet3p_Bet5p_Trs20p_Trs23p_Trs31p_Trs33p COPII fusion | H2O [cytoplasm] + GTP [cytoplasm] + KLMA 30483 COP coated [cytoplasm] → H+ [cytoplasm] + phosphate [cytoplasm] + GDP [cytoplasm] + KLMA_30483[Golgi] [Golgi] | several | - | - | -
KLMA_30502_OG_M1_ERNG_FLI_NG_Cwh41p_complex ER Glycan trimming I | 5 H2O[endoplasmic reticulum] + KLMA_30502_OG_M1_G3M9 [endoplasmic reticulum] → 5 D-glucose[endoplasmic reticulum] + KLMA_30502_OG_M1_G2M9 [endoplasmic reticulum] | several | - | - | -
KLMA_30502_OG_M1_ERNG_FLII_NG_Rot2p_complex ER Glycan trimming II | 5 H2O[endoplasmic reticulum] + KLMA_30502_OG_M1_G2M9 [endoplasmic reticulum] → 5 D-glucose[endoplasmic reticulum] + KLMA_30502_OG_M1_G1M9 [endoplasmic reticulum] | several | - | - | -
KLMA_30502_OG_M1_ERNG_FLIII_NG_Rot2p_complex ER Glycan trimming III | 5 H2O[endoplasmic reticulum] + KLMA_30502_OG_M1_G1M9 [endoplasmic reticulum] → 5 D-glucose[endoplasmic reticulum] + KLMA_30502_OG_M1_M9 [endoplasmic reticulum] | several | - | - | -
KLMA_30502_OG_M1_ERNG_FLIV_NG_Mns1p_complex ER demanosylation I | 5 H2O[endoplasmic reticulum] + KLMA_30502_OG_M1_M9 [endoplasmic reticulum] → 5 D-mannose [endoplasmic reticulum] + KLMA_30502_OG_M1_M8 [endoplasmic reticulum] | several | - | - | -
KLMA_30502_OG_M1_M8_COPII_TransM_ERGL1B_sec_Sec12p_Sar1p_Sec23p_Sec24p_Bet1p_Bos1p_complex Pre budding complex forming for soluble proteins | H2O[endoplasmic reticulum] + GTP [endoplasmic reticulum] + KLMA_30502_OG_M1_M8 [endoplasmic reticulum] → H+[endoplasmic reticulum] + GDP [endoplasmic reticulum] + phosphate [endoplasmic reticulum] + KLMA_30502_OG_M1_M8_COP_coated [endoplasmic reticulum] | several | - | - | -
KLMA_30502_OG_M1_M8_COPII_common_ERGLA_Sec12p_Sar1p_Sec23p_Sec24p_Erv29p COPII formation | KLMA_30502_OG_M1_M8_COP_coated [endoplasmic reticulum] → KLMA 30502 OG M1 M8 COP coated [cytoplasm] | several | - | - | -
KLMA_30502_OG_M1_M8_COPII_common_ERGLA_Ypt1p_Uso1p_bug1p_Bet3p_Bet5p_Trs20p_Trs23p_Trs31p_Trs33p COPII fusion | H2O [cytoplasm] + GTP [cytoplasm] + KLMA 30502 OG M1 M8 COP coated [cytoplasm] → H+ [cytoplasm] + phosphate [cytoplasm] + GDP [cytoplasm] + KLMA 30502 OG M1 M8[Golgi] [Golgi] | several | - | - | -
KLMA 30502 OG M1 M9 ERAD misfold sec Kar2p complex | 25 H2O[endoplasmic reticulum] + 25 ATP [endoplasmic reticulum] + KLMA_30502_OG_M1_M9 [endoplasmic reticulum] → 25 H+[endoplasmic reticulum] + 25 phosphate [endoplasmic reticulum] + 25 ADP [endoplasmic reticulum] + KLMA_30502_OG_M1_M9_misf [endoplasmic reticulum] | several | - | - | -
KLMA_30502_OG_M1_M9_ER demanosylation_s_ERAD3A_sec_Mns1p_complex | 5 H2O[endoplasmic reticulum] + KLMA_30502_OG_M1_M9_misf_G1 [endoplasmic reticulum] → 5 D-mannose [endoplasmic reticulum] + KLMA_30502_OG_M1_M9_misf_G2 [endoplasmic reticulum] | several | - | - | -
KLMA_30502_OG_M1_M9_ERNG_FL_NG_Htm1p_Pdi1P complex ER demanosylation | 5 H2O[endoplasmic reticulum] + KLMA_30502_OG_M1_M9_misf_G2 [endoplasmic reticulum] → 5 D-mannose [endoplasmic reticulum] + KLMA_30502_OG_M1_M9_misf_G3 [endoplasmic reticulum] | several | - | - | -
KLMA 30502 OG M1 M9 cycle accumulation sec acc kar2p complex | 250 H2O[endoplasmic reticulum] + 250 ATP [endoplasmic reticulum] + KLMA_30502_OG_M1_M9_misf2 [endoplasmic reticulum] → 250 H+[endoplasmic reticulum] + 250 phosphate [endoplasmic reticulum] + 250 ADP [endoplasmic reticulum] + KLMA_30502_OG_M1_M9_misfolding_acc [endoplasmic reticulum] | several | - | - | -
KLMA_30512_ERNG_FLI_NG_Cwh41p_complex ER Glycan trimming I | H2O[endoplasmic reticulum] + KLMA_30512_G3M9 [endoplasmic reticulum] → D-glucose[endoplasmic reticulum] + KLMA_30512_G2M9 [endoplasmic reticulum] | several | - | - | -
KLMA_30512_ERNG_FLII_NG_Rot2p_complex ER Glycan trimming II | H2O[endoplasmic reticulum] + KLMA_30512_G2M9 [endoplasmic reticulum] → D-glucose[endoplasmic reticulum] + KLMA_30512_G1M9 [endoplasmic reticulum] | several | - | - | -
KLMA_30512_ERNG_FLIII_NG_Rot2p_complex ER Glycan trimming III | H2O[endoplasmic reticulum] + KLMA_30512_G1M9 [endoplasmic reticulum] → D-glucose[endoplasmic reticulum] + KLMA_30512_M9 [endoplasmic reticulum] | several | - | - | -
KLMA_30512_ERNG_FLIV_NG_Mns1p_complex ER demanosylation I | H2O[endoplasmic reticulum] + KLMA_30512_M9 [endoplasmic reticulum] → D-mannose [endoplasmic reticulum] + KLMA_30512_M8 [endoplasmic reticulum] | several | - | - | -